One subsystem of Path2Models BMID000000142241, a genome-scale metabolic model of Leptospirillum ferriphilum (strain ML-04): 1 reaction and 2 genes.
The model assigns no subsystems; reactions are grouped by the KEGG pathway of their KEGG reaction, so a group may be only a fragment of its pathway. Arrows are two-way because the pipeline did not curate directions.

1. L-tyrosine:2-oxoglutarate aminotransferase, EC 2.6.1.1, 2.6.1.5, 2.6.1.57, 2.6.1.9
   2-oxoglutarate + L-tyrosine zwitterion ⇌ 3-(4-hydroxyphenyl)pyruvate + L-glutamate  (intracellular)
   Genes: LFML04_1268 or LFML04_2231

Subsystem: Novobiocin biosynthesis